One subsystem of AGORA2 Streptococcus agalactiae str Gottschalk 1003A, a genome-scale metabolic model of Streptococcus agalactiae str Gottschalk 1003A, version 2.01: 4 reactions and 7 genes.

1. Retinol Dehydrogenase (All-Trans), EC 1.1.1.1, 1.1.1.105
   NAD+ + All-trans-Retinol <-> H+ + NADH + All-trans-Retinal  (cytosol)
   Genes: SAG0194_RS116585 or SAG0194_RS112370 or QOR44_RS07990 or SAG0194_RS112365

2. Retinol Isomerase (11-Cis), EC 5.2.1.7
   All-trans-Retinol <-> 11-cis-retinol  (cytosol)
   Genes: tpiA

3. Long-Chain-Alcohol O-Fatty-Acyltransferase, EC 2.3.1.75, 2.3.1.76, 2.3.1.135
   Palmitoyl-CoA (n-C16:0CoA) + 11-cis-retinol <-> 11-Cis-Retinyl-Palmitate + CoA  (cytosol)
   Genes: WP_032457461.1 or SAG0194_RS119750

4. Acyl-CoA:retinol O-acyltransferase
   Acyl coenzyme A + All-trans-Retinol <-> Retinyl Ester + CoA + H+  (cytosol)
   Genes: WP_032457461.1 or SAG0194_RS119750

Subsystem: Vitamin A metabolism